brassinolide biosynthesis II in Ectocarpus
Subsystem of phaeogem Ectocarpus sp3 FEMALE, a genome-scale metabolic model of Ectocarpus. It holds 4 reactions and 1 gene.

reaction | equation | compartment | EC | gene rule | PMID
RXN-11101: rxn11687 | (22S)-22-hydroxy-5α-campestan-3-one + dioxygen + a reduced [NADPH-hemoprotein reductase] -> 3-dehydro-6-deoxoteasterone + an oxidized [NADPH-hemoprotein reductase] + H2O | cytosol | - | Ecto_sp3_F_contig11844_1516_1 | -
RXN-11530: 22alpha-hydroxy-campest-4-en-3-one,NADPH:oxygen oxidoreductase (C-23-hydroxylating) | (22S)-22-hydroxy-campest-4-en-3-one + a reduced [NADPH-hemoprotein reductase] + dioxygen -> an oxidized [NADPH-hemoprotein reductase] + H2O + (22R,23R)-22,23-dihydroxy-campest-4-en-3-one | cytosol | - | Ecto_sp3_F_contig11844_1516_1 | -
RXN-11531: rxn11688 | 3-epi-6-deoxocathasterone + a reduced [NADPH-hemoprotein reductase] + dioxygen -> 6-deoxotyphasterol + an oxidized [NADPH-hemoprotein reductase] + H2O | cytosol | - | Ecto_sp3_F_contig11844_1516_1 | -
RXN-774: 6-Deoxocathasterone:brassinosteroid C23alpha-hydroxylase | 6-deoxocathasterone + dioxygen + a reduced [NADPH-hemoprotein reductase] -> 6-deoxoteasterone + H2O + an oxidized [NADPH-hemoprotein reductase] | cytosol | - | Ecto_sp3_F_contig11844_1516_1 | -